blankName (saracardoso/Metabolic_Models): genome-scale metabolic model of Homo sapiens
File KUL01_KUL01-B_Memory CD8 Tcells.xml.gz in the GitHub repository saracardoso/Metabolic_Models.

The model has 11894 reactions, 7131 metabolites and 3052 genes. Metabolites by compartment: cytosol 2708, extracellular 1599, mitochondria 817, endoplasmic reticulum 783, peroxisome 422, lysosome 395, Golgi apparatus 286, nucleus 120, inner mitochondria 1.

Subsystems (reactions, genes):
- Transport reactions: 4034, 586
- Exchange/demand reactions: 1497, 0
- Drug metabolism: 572, 55
- Fatty acid oxidation: 455, 65
- Peptide metabolism: 242, 0
- Bile acid biosynthesis: 230, 97
- Formation and hydrolysis of cholesterol esters: 173, 4
- Leukotriene metabolism: 169, 205
- Carnitine shuttle (endoplasmic reticular): 131, 7
- Xenobiotics metabolism: 122, 98
- Sphingolipid metabolism: 120, 134
- Nucleotide metabolism: 118, 159
- Arachidonic acid metabolism: 118, 107
- Carnitine shuttle (mitochondrial): 112, 8
- Phenylalanine, tyrosine and tryptophan biosynthesis: 106, 109
- Purine metabolism: 104, 138
- Glycerophospholipid metabolism: 94, 109
- Inositol phosphate metabolism: 87, 108
- N-glycan metabolism: 84, 69
- Keratan sulfate degradation: 76, 13
- Omega-3 fatty acid metabolism: 75, 53
- Glycerolipid metabolism: 74, 66
- Pyrimidine metabolism: 73, 75
- Steroid metabolism: 73, 92
- Fatty acid activation (cytosolic): 67, 17
- Arginine and proline metabolism: 65, 53
- Glycine, serine and threonine metabolism: 63, 50
- Retinol metabolism: 63, 99
- Fatty acid biosynthesis: 62, 22
- Acyl-CoA hydrolysis: 62, 8
- Estrogen metabolism: 62, 71
- Folate metabolism: 62, 18
- Prostaglandin biosynthesis: 61, 39
- Beta oxidation of even-chain fatty acids (mitochondrial): 59, 13
- Keratan sulfate biosynthesis: 59, 22
- Cholesterol metabolism: 57, 31
- Carnitine shuttle (cytosolic): 56, 3
- Fatty acid activation (endoplasmic reticular): 55, 11
- Tyrosine metabolism: 53, 40
- Miscellaneous: 53, 68
- Valine, leucine, and isoleucine metabolism: 52, 48
- Beta oxidation of even-chain fatty acids (peroxisomal): 50, 9
- Blood group biosynthesis: 49, 16
- Tricarboxylic acid cycle and glyoxylate/dicarboxylate metabolism: 47, 53
- Chondroitin / heparan sulfate biosynthesis: 45, 44
- Vitamin E metabolism: 45, 55
- Chondroitin sulfate degradation: 44, 17
- Glycolysis / Gluconeogenesis: 40, 81
- Cysteine and methionine metabolism: 40, 39
- Glycosphingolipid biosynthesis-lacto and neolacto series: 40, 25
- Omega-6 fatty acid metabolism: 39, 38
- Starch and sucrose metabolism: 38, 31
- Beta oxidation of unsaturated fatty acids (n-9) (peroxisomal): 38, 9
- Beta oxidation of odd-chain fatty acids (mitochondrial): 38, 12
- Alanine, aspartate and glutamate metabolism: 37, 37
- Lysine metabolism: 37, 46
- Protein degradation: 35, 21
- Pyruvate metabolism: 33, 47
- Bile acid recycling: 33, 16
- Amino sugar and nucleotide sugar metabolism: 32, 31
- Fatty acid biosynthesis (unsaturated): 32, 15
- Glycosphingolipid biosynthesis-ganglio series: 32, 24
- Nicotinate and nicotinamide metabolism: 32, 48
- Fatty acid biosynthesis (even-chain): 30, 6
- Eicosanoid metabolism: 30, 32
- Heparan sulfate degradation: 30, 13
- Pentose phosphate pathway: 29, 29
- Fatty acid biosynthesis (odd-chain): 29, 1
- Linoleate metabolism: 29, 61
- Androgen metabolism: 29, 23
- Glycosylphosphatidylinositol (GPI)-anchor biosynthesis: 29, 25
- Vitamin D metabolism: 28, 10
- Cholesterol biosynthesis 1 (Bloch pathway): 27, 21
- Biopterin metabolism: 27, 12
- Pool reactions: 25, 19
- Protein assembly: 24, 13
- Beta oxidation of poly-unsaturated fatty acids (mitochondrial): 22, 11
- Galactose metabolism: 21, 29
- Propanoate metabolism: 21, 45
- Acylglycerides metabolism: 21, 39
- Beta oxidation of phytanic acid (peroxisomal): 21, 24
- Beta oxidation of unsaturated fatty acids (n-9) (mitochondrial): 21, 14
- Glycosphingolipid metabolism: 21, 78
- Isolated: 21, 474
- Aminoacyl-tRNA biosynthesis: 20, 20
- Fatty acid elongation (even-chain): 20, 15
- O-glycan metabolism: 19, 33
- Beta oxidation of di-unsaturated fatty acids (n-6) (peroxisomal): 19, 11
- Beta oxidation of di-unsaturated fatty acids (n-6) (mitochondrial): 19, 16
- Pantothenate and CoA biosynthesis: 19, 15
- Porphyrin metabolism: 18, 18
- Fructose and mannose metabolism: 17, 27
- Glutathione metabolism: 17, 33
- Beta oxidation of unsaturated fatty acids (n-7) (mitochondrial): 17, 14
- Cholesterol biosynthesis 3 (Kandustch-Russell pathway): 16, 9
- Pentose and glucuronate interconversions: 15, 13
- Histidine metabolism: 15, 45
- Tryptophan metabolism: 14, 19
- Biotin metabolism: 14, 4
- Beta-alanine metabolism: 13, 19
- Beta oxidation of branched-chain fatty acids (mitochondrial): 13, 10
- Serotonin and melatonin biosynthesis: 13, 29
- Metabolism of other amino acids: 12, 9
- Fatty acid elongation (odd-chain): 12, 15
- Fatty acid desaturation (even-chain): 12, 6
- Dietary fiber binding: 12, 0
- Glucocorticoid biosynthesis: 11, 8
- Ascorbate and aldarate metabolism: 11, 8
- Vitamin B6 metabolism: 11, 8
- Oxidative phosphorylation: 10, 100
- ROS detoxification: 10, 4
- Terpenoid backbone biosynthesis: 10, 8
- Glycosphingolipid biosynthesis-globo series: 10, 13
- Ubiquinone synthesis: 10, 3
- Artificial reactions: 9, 0
- Protein modification: 8, 205
- Sulfur metabolism: 8, 7
- C5-branched dibasic acid metabolism: 8, 3
- Carnitine shuttle (peroxisomal): 8, 7
- Beta oxidation of unsaturated fatty acids (n-7) (peroxisomal): 8, 9
- Ether lipid metabolism: 8, 40
- Phosphatidylinositol phosphate metabolism: 8, 9
- Butanoate metabolism: 7, 18
- Riboflavin metabolism: 6, 13
- Thiamine metabolism: 6, 3
- Vitamin A metabolism: 6, 7
- Phenylalanine metabolism: 6, 3
- Cholesterol biosynthesis 2: 4, 3
- Heme synthesis: 4, 2
- Vitamin B12 metabolism: 3, 2
- Heme degradation: 3, 3
- CoA synthesis: 3, 1
- Fatty acid desaturation (odd-chain): 2, 2
- Urea cycle: 2, 1
- Hippurate metabolism: 2, 0
- Lipoic acid metabolism: 1, 1
- Beta oxidation of odd-chain fatty acids (peroxisomal): 1, 0
- Vitamin C metabolism: 1, 0
- Vitamin B2 metabolism: 1, 1
- CoA catabolism: 1, 0

Biomass reaction Protein pool for biomass reaction: 0.0721 glycyl-tRNA(gly) + 0.0801 L-alanyl-tRNA(ala) + 0.0512 L-arginyl-tRNA(arg) + 0.0375 L-asparaginyl-tRNA(asn) + 0.0556 L-aspartyl-tRNA(asp) + 0.0183 L-cysteinyl-tRNA(cys) + 0.0428 L-glutaminyl-tRNA(gln) + 0.0783 L-glutamyl-tRNA(glu) + 0.0228 L-histidyl-tRNA(his) + 0.0442 L-isoleucyl-tRNA(ile) + 0.0911 L-leucyl-tRNA(leu) + 0.0719 L-lysyl-tRNA(lys) + 0.0222 L-methionyl-tRNA(met) + 0.0368 L-phenylalanyl-tRNA(phe) + 0.051 L-prolyl-tRNA(pro) + 0.0661 L-seryl-tRNA(ser) + 0.0535 L-threonyl-tRNA(thr) + 0.0098 L-tryptophanyl-tRNA(trp) + 0.0281 L-tyrosyl-tRNA(tyr) + 0.0667 L-valyl-tRNA(val) => 0.0801 tRNA(ala) + 0.0512 tRNA(arg) + 0.0375 tRNA(asn) + 0.0556 tRNA(asp) + 0.0183 tRNA(cys) + 0.0428 tRNA(gln) + 0.0783 tRNA(glu) + 0.0721 tRNA(gly) + 0.0228 tRNA(his) + 0.0442 tRNA(ile) + 0.0911 tRNA(leu) + 0.0719 tRNA(lys) + 0.0222 tRNA(met) + 0.0368 tRNA(phe) + 0.051 tRNA(pro) + 0.0661 tRNA(ser) + 0.0535 tRNA(thr) + 0.0098 tRNA(trp) + 0.0281 tRNA(tyr) + 0.0667 tRNA(val) + protein pool biomass

Biomass reaction Lipid pool for biomass reaction: 0.1155 cholesterol + 0.0115 cholesterol-ester pool + 0.0205 CL pool + 0.5029 PC-LD pool + 0.1905 PE-LD pool + 0.0692 PI pool + 0.019 PS-LD pool + 0.0613 SM pool + 0.0096 PG-CL pool => lipid pool biomass